One subsystem of OptFlux repository model iSS884, a genome-scale metabolic model of an organism that the file does not name: 2 reactions.

- Citrate_C6H8O7 [cytosol] <-> Citrate_C6H8O7 [peroxisome]. Citrate peroxisomal transport, no gene assigned.
- H2O_H2O [peroxisome] <-> H2O_H2O [cytosol]. H2O peroxisomal transport, no gene assigned.

Subsystem: Peroxisomal Transport